One subsystem of iPAE1146 (gregmedlock/psy_recon), a genome-scale metabolic model of Pseudomonas aeruginosa PAO1: 7 reactions and 9 genes.

- H+ + ATP + L-Tyrosine + tRNA(Tyr) → PPi + AMP + L-Tyrosyl-tRNA(Tyr) in the cytoplasm. Tyrosyl-tRNA synthetase (EC 6.1.1.1), encoded by tyrS [PA4138] or tyrZ [PA0668].
- H+ + ATP + L-Histidine + tRNA(His) → PPi + AMP + L-Histidyl-tRNA(His) in the cytoplasm. Histidyl-tRNA synthetase (EC 6.1.1.21), encoded by PA4939 or hisS [PA3802].
- ATP + L-Threonine + tRNA(Thr) → PPi + AMP + L-Threonyl-tRNA(Thr) in the cytoplasm. Threonyl-tRNA synthetase (EC 6.1.1.3), encoded by thrS [PA2744].
- H+ + ATP + L-Methionine + tRNA(Met) → PPi + AMP + L-Methionyl-tRNA in the cytoplasm. Methionyl-tRNA synthetase (EC 6.1.1.10), encoded by metG [PA3482].
- H+ + ATP + L-Leucine + tRNA(Leu) → PPi + AMP + L-Leucyl-tRNA in the cytoplasm. Leucyl-tRNA synthetase (EC 6.1.1.4), encoded by leuS [PA3987].
- H+ + ATP + L-Tryptophan + tRNA(Trp) → PPi + AMP + L-Tryptophanyl-tRNA(Trp) in the cytoplasm. Tryptophanyl-tRNA synthetase (EC 6.1.1.2), encoded by trpS [PA4439].
- H+ + ATP + L-Arginine + tRNA(Arg) → PPi + AMP + L-Arginyl-tRNA in the cytoplasm. Arginyl-tRNA synthetase (EC 6.1.1.19), encoded by argS [PA5051].

Subsystem: Aminoacyl-tRNA biosynthesis